N-glycan biosynthesis in Saccharomyces cerevisiae S288C
Subsystem of The Consensus Genome-Scale Metabolic Model of Yeast (hongzhonglu/digital_cell_course), a genome-scale metabolic model of Saccharomyces cerevisiae S288C. It holds 8 reactions and 18 genes.

1. alpha 1,2-mannosyltransferase, EC 2.4.1.-
   beta-D-mannosyldiacetylchitobiosyldiphosphodolichol + GDP-alpha-D-mannose + H+ => alpha-D-mannosyl-beta-D-mannosyldiacetylchitobiosyldiphosphodolichol + GDP  (Golgi)
   Genes: KTR4 or KTR3 or KRE2 or YUR1 or KTR2 or KTR5 or KTR1 or KTR6
   Evidence: PMID 14752117, 21623372, 8631921, 9020857
   KEGG R05002; MetaNetX MNXR109280
   Note: model.S(604,171) curated (PR #222)

2. dolichyl-phosphate D-mannosyltransferase, EC 2.4.1.83
   dolichyl phosphate [cytoplasm] + GDP-alpha-D-mannose [cytoplasm] => dolichyl D-mannosyl phosphate [endoplasmic reticulum] + GDP [cytoplasm] + H+ [cytoplasm]
   Genes: DPM1
   KEGG R01009; MetaNetX MNXR106788
   Note: model.S(601,318) curated (PR #222)

3. dolichyl-phosphate-mannose--protein mannosyltransferase, EC 2.4.1.109
   dolichyl D-mannosyl phosphate => dolichyl phosphate + mannan  (endoplasmic reticulum)
   Genes: (PMT2 and PMT1) or PMT5 or PMT4 or PMT3
   MetaNetX MNXR136057
   Note: model.S(602,319) curated (PR #222)

4. Dolichyl-diphosphate phosphohydrolase, EC 3.6.1.43
   H+ + H2O + Dolichyl diphosphate <=> dolichyl phosphate + phosphate  (endoplasmic reticulum)
   Genes: CAX4
   KEGG R01004; MetaNetX MNXR106783
   Note: added after new annotation (PR #142) | model.S(602,3615) curated (PR #222)

5. Dol-P-Man:Man(7)GlcNAc(2)-PP-Dol alpha-1,6-mannosyltransferase (EC 2.4.1.260) (Asparagine-linked glycosylation protein 12) (Dolichyl-P-Man:Man(7)GlcNAc(2)-PP-dolichyl-alpha-1,6-mannosyltransferase) (Extracellular mutant protein 39) (Mannosyltransferase ALG12)
   dolichyl D-mannosyl phosphate + G10596 <=> dolichyl phosphate + G10597  (endoplasmic reticulum)
   Genes: ALG12
   KEGG R06260; MetaNetX MNXR110094
   Note: added after new annotation (PR #142)

6. Mannosyl-oligosaccharide glucosidase (EC 3.2.1.106) (Processing A-glucosidase I) (Glucosidase I)
   H2O + G00009 <=> G00171 + D-glucose  (endoplasmic reticulum)
   Genes: CWH41
   KEGG R05979; MetaNetX MNXR109970
   Note: added after new annotation (PR #142)

7. GDP-mannose:glycolipid 1,2-alpha-D-mannosyltransferase, EC 2.4.1.131
   2 GDP-alpha-D-mannose + G00005 <=> 2 H+ + 2 GDP + G10526  (endoplasmic reticulum)
   Genes: ALG11
   KEGG R06127; MetaNetX MNXR110030
   Note: added after new annotation (PR #142)

8. GDP-mannose:glycolipid 1,2-alpha-D-mannosyltransferase, EC 2.4.1.131
   2 GDP-alpha-D-mannose + G10526 <=> 2 H+ + 2 GDP + G00006  (endoplasmic reticulum)
   Genes: ALG11
   KEGG R06128; MetaNetX MNXR110031
   Note: added after new annotation (PR #142)